Arachidonic acid metabolism in an organism that the file does not name (part 1 of 5)
Subsystem of ecMouseGEM (ecModels, model), a genome-scale metabolic model of an organism that the file does not name. It holds 1328 reactions and 106 genes.

- O2 + 2 5(S)-HETE => 2 leukotriene B4 in the nucleus. Arachidonate 12-Lipoxygenase (EC 1.13.11.31), no gene assigned.
- arachidonate + H+ + NADPH + O2 => pmet_MA-R00931 in the cytosol. (arm), encoded by Cyp19a1 or Cyp1a1 or Cyp1a2 or Cyp1b1 or Cyp2a4 or Cyp2b13 or Cyp2b19 or Cyp2b9 or Cyp2c29 or Cyp2c38 or Cyp2c39 or Cyp2c55 or Cyp2c65 or Cyp2c66 or Cyp2d22 or Cyp2e1 or Cyp2f2 or Cyp2j6 or Cyp2j9 or Cyp2s1 or Cyp2u1 or Cyp3a13 or Cyp3a25 or Cyp3a57 or Cyp3a59 or Cyp4b1 or Cyp4f14 or Cyp4x1.
- 0.00010808 prot_P28649 + pmet_MA-R00931 => 7-HETE + H2O + NADP+ in the cytosol. (No1), encoded by Cyp19a1.
- 0.00010808 prot_P00184 + pmet_MA-R00931 => 7-HETE + H2O + NADP+ in the cytosol. (No2), encoded by Cyp1a1.
- 0.00010808 prot_P00186 + pmet_MA-R00931 => 7-HETE + H2O + NADP+ in the cytosol. (No3), encoded by Cyp1a2.
- 0.00010808 prot_Q64429 + pmet_MA-R00931 => 7-HETE + H2O + NADP+ in the cytosol. (No4), encoded by Cyp1b1.
- 0.00010808 prot_P15392 + pmet_MA-R00931 => 7-HETE + H2O + NADP+ in the cytosol. (No5), encoded by Cyp2a4.
- 0.00010808 prot_O55071 + pmet_MA-R00931 => 7-HETE + H2O + NADP+ in the cytosol. (No6), encoded by Cyp2b19.
- 0.00010808 prot_P12790 + pmet_MA-R00931 => 7-HETE + H2O + NADP+ in the cytosol. (No7), encoded by Cyp2b9.
- 0.00010808 prot_Q64458 + pmet_MA-R00931 => 7-HETE + H2O + NADP+ in the cytosol. (No8), encoded by Cyp2c29.
- 0.00010808 prot_P56655 + pmet_MA-R00931 => 7-HETE + H2O + NADP+ in the cytosol. (No9), encoded by Cyp2c38.
- 0.00010808 prot_P56656 + pmet_MA-R00931 => 7-HETE + H2O + NADP+ in the cytosol. (No10), encoded by Cyp2c39.
- 0.00010808 prot_Q9D816 + pmet_MA-R00931 => 7-HETE + H2O + NADP+ in the cytosol. (No11), encoded by Cyp2c55.
- 1.177e-05 prot_Q05421 + pmet_MA-R00931 => 7-HETE + H2O + NADP+ in the cytosol. (No12), no gene assigned.
- 0.00010808 prot_P33267 + pmet_MA-R00931 => 7-HETE + H2O + NADP+ in the cytosol. (No13), no gene assigned.
- 0.00010808 prot_O54750 + pmet_MA-R00931 => 7-HETE + H2O + NADP+ in the cytosol. (No14), no gene assigned.
- 4.6764e-06 prot_Q9DBX6 + pmet_MA-R00931 => 7-HETE + H2O + NADP+ in the cytosol. (No15), encoded by Cyp2e1.
- 0.00010808 prot_Q9CX98 + pmet_MA-R00931 => 7-HETE + H2O + NADP+ in the cytosol. (No16), encoded by Cyp2f2.
- 0.00010808 prot_Q64464 + pmet_MA-R00931 => 7-HETE + H2O + NADP+ in the cytosol. (No17), encoded by Cyp2j6.
- 0.00010808 prot_O09158 + pmet_MA-R00931 => 7-HETE + H2O + NADP+ in the cytosol. (No18), no gene assigned.
- 0.00010808 prot_Q64462 + pmet_MA-R00931 => 7-HETE + H2O + NADP+ in the cytosol. (No19), encoded by Cyp2s1.
- 0.00010808 prot_Q9EP75 + pmet_MA-R00931 => 7-HETE + H2O + NADP+ in the cytosol. (No20), encoded by Cyp2u1.
- 0.00010808 prot_Q6A152 + pmet_MA-R00931 => 7-HETE + H2O + NADP+ in the cytosol. (No21), encoded by Cyp3a13.
- arachidonate + H+ + NADPH + O2 => pmet_MA-R00932 in the cytosol. (arm), encoded by Cyp19a1 or Cyp1a1 or Cyp1a2 or Cyp1b1 or Cyp2a4 or Cyp2b13 or Cyp2b19 or Cyp2b9 or Cyp2c29 or Cyp2c38 or Cyp2c39 or Cyp2c55 or Cyp2c65 or Cyp2c66 or Cyp2d22 or Cyp2e1 or Cyp2f2 or Cyp2j6 or Cyp2j9 or Cyp2s1 or Cyp2u1 or Cyp3a13 or Cyp3a25 or Cyp3a57 or Cyp3a59 or Cyp4b1 or Cyp4f14 or Cyp4x1.
- 0.00010808 prot_P28649 + pmet_MA-R00932 => 8-HETE + H2O + NADP+ in the cytosol. (No1), encoded by Cyp19a1.
- 0.00010808 prot_P00184 + pmet_MA-R00932 => 8-HETE + H2O + NADP+ in the cytosol. (No2), encoded by Cyp1a1.
- 0.00010808 prot_P00186 + pmet_MA-R00932 => 8-HETE + H2O + NADP+ in the cytosol. (No3), encoded by Cyp1a2.
- 0.00010808 prot_Q64429 + pmet_MA-R00932 => 8-HETE + H2O + NADP+ in the cytosol. (No4), encoded by Cyp1b1.
- 0.00010808 prot_P15392 + pmet_MA-R00932 => 8-HETE + H2O + NADP+ in the cytosol. (No5), encoded by Cyp2a4.
- 0.00010808 prot_O55071 + pmet_MA-R00932 => 8-HETE + H2O + NADP+ in the cytosol. (No6), encoded by Cyp2b19.
- 0.00010808 prot_P12790 + pmet_MA-R00932 => 8-HETE + H2O + NADP+ in the cytosol. (No7), encoded by Cyp2b9.
- 0.00010808 prot_Q64458 + pmet_MA-R00932 => 8-HETE + H2O + NADP+ in the cytosol. (No8), encoded by Cyp2c29.
- 0.00010808 prot_P56655 + pmet_MA-R00932 => 8-HETE + H2O + NADP+ in the cytosol. (No9), encoded by Cyp2c38.
- 0.00010808 prot_P56656 + pmet_MA-R00932 => 8-HETE + H2O + NADP+ in the cytosol. (No10), encoded by Cyp2c39.
- 0.00010808 prot_Q9D816 + pmet_MA-R00932 => 8-HETE + H2O + NADP+ in the cytosol. (No11), encoded by Cyp2c55.
- 1.177e-05 prot_Q05421 + pmet_MA-R00932 => 8-HETE + H2O + NADP+ in the cytosol. (No12), no gene assigned.
- 0.00010808 prot_P33267 + pmet_MA-R00932 => 8-HETE + H2O + NADP+ in the cytosol. (No13), no gene assigned.
- 0.00010808 prot_O54750 + pmet_MA-R00932 => 8-HETE + H2O + NADP+ in the cytosol. (No14), no gene assigned.
- 4.6764e-06 prot_Q9DBX6 + pmet_MA-R00932 => 8-HETE + H2O + NADP+ in the cytosol. (No15), encoded by Cyp2e1.
- 0.00010808 prot_Q9CX98 + pmet_MA-R00932 => 8-HETE + H2O + NADP+ in the cytosol. (No16), encoded by Cyp2f2.
- 0.00010808 prot_Q64464 + pmet_MA-R00932 => 8-HETE + H2O + NADP+ in the cytosol. (No17), encoded by Cyp2j6.
- 0.00010808 prot_O09158 + pmet_MA-R00932 => 8-HETE + H2O + NADP+ in the cytosol. (No18), no gene assigned.
- 0.00010808 prot_Q64462 + pmet_MA-R00932 => 8-HETE + H2O + NADP+ in the cytosol. (No19), encoded by Cyp2s1.
- 0.00010808 prot_Q9EP75 + pmet_MA-R00932 => 8-HETE + H2O + NADP+ in the cytosol. (No20), encoded by Cyp2u1.
- 0.00010808 prot_Q6A152 + pmet_MA-R00932 => 8-HETE + H2O + NADP+ in the cytosol. (No21), encoded by Cyp3a13.
- arachidonate + H+ + NADPH + O2 => pmet_MA-R00933 in the cytosol. (arm), encoded by Cyp19a1 or Cyp1a1 or Cyp1a2 or Cyp1b1 or Cyp2a4 or Cyp2b13 or Cyp2b19 or Cyp2b9 or Cyp2c29 or Cyp2c38 or Cyp2c39 or Cyp2c55 or Cyp2c65 or Cyp2c66 or Cyp2d22 or Cyp2e1 or Cyp2f2 or Cyp2j6 or Cyp2j9 or Cyp2s1 or Cyp2u1 or Cyp3a13 or Cyp3a25 or Cyp3a57 or Cyp3a59 or Cyp4b1 or Cyp4f14 or Cyp4x1.
- 0.00010808 prot_P28649 + pmet_MA-R00933 => 9-HETE + H2O + NADP+ in the cytosol. (No1), encoded by Cyp19a1.
- 0.00010808 prot_P00184 + pmet_MA-R00933 => 9-HETE + H2O + NADP+ in the cytosol. (No2), encoded by Cyp1a1.
- 0.00010808 prot_P00186 + pmet_MA-R00933 => 9-HETE + H2O + NADP+ in the cytosol. (No3), encoded by Cyp1a2.
- 0.00010808 prot_Q64429 + pmet_MA-R00933 => 9-HETE + H2O + NADP+ in the cytosol. (No4), encoded by Cyp1b1.
- 0.00010808 prot_P15392 + pmet_MA-R00933 => 9-HETE + H2O + NADP+ in the cytosol. (No5), encoded by Cyp2a4.
- 0.00010808 prot_O55071 + pmet_MA-R00933 => 9-HETE + H2O + NADP+ in the cytosol. (No6), encoded by Cyp2b19.
- 0.00010808 prot_P12790 + pmet_MA-R00933 => 9-HETE + H2O + NADP+ in the cytosol. (No7), encoded by Cyp2b9.
- 0.00010808 prot_Q64458 + pmet_MA-R00933 => 9-HETE + H2O + NADP+ in the cytosol. (No8), encoded by Cyp2c29.
- 0.00010808 prot_P56655 + pmet_MA-R00933 => 9-HETE + H2O + NADP+ in the cytosol. (No9), encoded by Cyp2c38.
- 0.00010808 prot_P56656 + pmet_MA-R00933 => 9-HETE + H2O + NADP+ in the cytosol. (No10), encoded by Cyp2c39.
- 0.00010808 prot_Q9D816 + pmet_MA-R00933 => 9-HETE + H2O + NADP+ in the cytosol. (No11), encoded by Cyp2c55.
- 1.177e-05 prot_Q05421 + pmet_MA-R00933 => 9-HETE + H2O + NADP+ in the cytosol. (No12), no gene assigned.
- 0.00010808 prot_P33267 + pmet_MA-R00933 => 9-HETE + H2O + NADP+ in the cytosol. (No13), no gene assigned.
- 0.00010808 prot_O54750 + pmet_MA-R00933 => 9-HETE + H2O + NADP+ in the cytosol. (No14), no gene assigned.
- 4.6764e-06 prot_Q9DBX6 + pmet_MA-R00933 => 9-HETE + H2O + NADP+ in the cytosol. (No15), encoded by Cyp2e1.
- 0.00010808 prot_Q9CX98 + pmet_MA-R00933 => 9-HETE + H2O + NADP+ in the cytosol. (No16), encoded by Cyp2f2.
- 0.00010808 prot_Q64464 + pmet_MA-R00933 => 9-HETE + H2O + NADP+ in the cytosol. (No17), encoded by Cyp2j6.
- 0.00010808 prot_O09158 + pmet_MA-R00933 => 9-HETE + H2O + NADP+ in the cytosol. (No18), no gene assigned.
- 0.00010808 prot_Q64462 + pmet_MA-R00933 => 9-HETE + H2O + NADP+ in the cytosol. (No19), encoded by Cyp2s1.
- 0.00010808 prot_Q9EP75 + pmet_MA-R00933 => 9-HETE + H2O + NADP+ in the cytosol. (No20), encoded by Cyp2u1.
- 0.00010808 prot_Q6A152 + pmet_MA-R00933 => 9-HETE + H2O + NADP+ in the cytosol. (No21), encoded by Cyp3a13.
- arachidonate + H+ + NADPH + O2 => pmet_MA-R00934 in the cytosol. (arm), encoded by Cyp19a1 or Cyp1a1 or Cyp1a2 or Cyp1b1 or Cyp2a4 or Cyp2b13 or Cyp2b19 or Cyp2b9 or Cyp2c29 or Cyp2c38 or Cyp2c39 or Cyp2c55 or Cyp2c65 or Cyp2c66 or Cyp2d22 or Cyp2e1 or Cyp2f2 or Cyp2j6 or Cyp2j9 or Cyp2s1 or Cyp2u1 or Cyp3a13 or Cyp3a25 or Cyp3a57 or Cyp3a59 or Cyp4b1 or Cyp4f14 or Cyp4x1.
- 0.00010808 prot_P28649 + pmet_MA-R00934 => 10-HETE + H2O + NADP+ in the cytosol. (No1), encoded by Cyp19a1.
- 0.00010808 prot_P00184 + pmet_MA-R00934 => 10-HETE + H2O + NADP+ in the cytosol. (No2), encoded by Cyp1a1.
- 0.00010808 prot_P00186 + pmet_MA-R00934 => 10-HETE + H2O + NADP+ in the cytosol. (No3), encoded by Cyp1a2.
- 0.00010808 prot_Q64429 + pmet_MA-R00934 => 10-HETE + H2O + NADP+ in the cytosol. (No4), encoded by Cyp1b1.
- 0.00010808 prot_P15392 + pmet_MA-R00934 => 10-HETE + H2O + NADP+ in the cytosol. (No5), encoded by Cyp2a4.
- 0.00010808 prot_O55071 + pmet_MA-R00934 => 10-HETE + H2O + NADP+ in the cytosol. (No6), encoded by Cyp2b19.
- 0.00010808 prot_P12790 + pmet_MA-R00934 => 10-HETE + H2O + NADP+ in the cytosol. (No7), encoded by Cyp2b9.
- 0.00010808 prot_Q64458 + pmet_MA-R00934 => 10-HETE + H2O + NADP+ in the cytosol. (No8), encoded by Cyp2c29.
- 0.00010808 prot_P56655 + pmet_MA-R00934 => 10-HETE + H2O + NADP+ in the cytosol. (No9), encoded by Cyp2c38.
- 0.00010808 prot_P56656 + pmet_MA-R00934 => 10-HETE + H2O + NADP+ in the cytosol. (No10), encoded by Cyp2c39.
- 0.00010808 prot_Q9D816 + pmet_MA-R00934 => 10-HETE + H2O + NADP+ in the cytosol. (No11), encoded by Cyp2c55.
- 1.177e-05 prot_Q05421 + pmet_MA-R00934 => 10-HETE + H2O + NADP+ in the cytosol. (No12), no gene assigned.
- 0.00010808 prot_P33267 + pmet_MA-R00934 => 10-HETE + H2O + NADP+ in the cytosol. (No13), no gene assigned.
- 0.00010808 prot_O54750 + pmet_MA-R00934 => 10-HETE + H2O + NADP+ in the cytosol. (No14), no gene assigned.
- 4.6764e-06 prot_Q9DBX6 + pmet_MA-R00934 => 10-HETE + H2O + NADP+ in the cytosol. (No15), encoded by Cyp2e1.
- 0.00010808 prot_Q9CX98 + pmet_MA-R00934 => 10-HETE + H2O + NADP+ in the cytosol. (No16), encoded by Cyp2f2.
- 0.00010808 prot_Q64464 + pmet_MA-R00934 => 10-HETE + H2O + NADP+ in the cytosol. (No17), encoded by Cyp2j6.
- 0.00010808 prot_O09158 + pmet_MA-R00934 => 10-HETE + H2O + NADP+ in the cytosol. (No18), no gene assigned.
- 0.00010808 prot_Q64462 + pmet_MA-R00934 => 10-HETE + H2O + NADP+ in the cytosol. (No19), encoded by Cyp2s1.
- 0.00010808 prot_Q9EP75 + pmet_MA-R00934 => 10-HETE + H2O + NADP+ in the cytosol. (No20), encoded by Cyp2u1.
- 0.00010808 prot_Q6A152 + pmet_MA-R00934 => 10-HETE + H2O + NADP+ in the cytosol. (No21), encoded by Cyp3a13.
- arachidonate + H+ + NADPH + O2 => pmet_MA-R00935 in the cytosol. (arm), encoded by Cyp19a1 or Cyp1a1 or Cyp1a2 or Cyp1b1 or Cyp2a4 or Cyp2b13 or Cyp2b19 or Cyp2b9 or Cyp2c29 or Cyp2c38 or Cyp2c39 or Cyp2c55 or Cyp2c65 or Cyp2c66 or Cyp2d22 or Cyp2e1 or Cyp2f2 or Cyp2j6 or Cyp2j9 or Cyp2s1 or Cyp2u1 or Cyp3a13 or Cyp3a25 or Cyp3a57 or Cyp3a59 or Cyp4b1 or Cyp4f14 or Cyp4x1.
- 0.00010808 prot_P28649 + pmet_MA-R00935 => 11-HETE + H2O + NADP+ in the cytosol. (No1), encoded by Cyp19a1.
- 0.00010808 prot_P00184 + pmet_MA-R00935 => 11-HETE + H2O + NADP+ in the cytosol. (No2), encoded by Cyp1a1.
- 0.00010808 prot_P00186 + pmet_MA-R00935 => 11-HETE + H2O + NADP+ in the cytosol. (No3), encoded by Cyp1a2.
- 0.00010808 prot_Q64429 + pmet_MA-R00935 => 11-HETE + H2O + NADP+ in the cytosol. (No4), encoded by Cyp1b1.
- 0.00010808 prot_P15392 + pmet_MA-R00935 => 11-HETE + H2O + NADP+ in the cytosol. (No5), encoded by Cyp2a4.
- 0.00010808 prot_O55071 + pmet_MA-R00935 => 11-HETE + H2O + NADP+ in the cytosol. (No6), encoded by Cyp2b19.
- 0.00010808 prot_P12790 + pmet_MA-R00935 => 11-HETE + H2O + NADP+ in the cytosol. (No7), encoded by Cyp2b9.
- 0.00010808 prot_Q64458 + pmet_MA-R00935 => 11-HETE + H2O + NADP+ in the cytosol. (No8), encoded by Cyp2c29.
- 0.00010808 prot_P56655 + pmet_MA-R00935 => 11-HETE + H2O + NADP+ in the cytosol. (No9), encoded by Cyp2c38.
- 0.00010808 prot_P56656 + pmet_MA-R00935 => 11-HETE + H2O + NADP+ in the cytosol. (No10), encoded by Cyp2c39.
- 0.00010808 prot_Q9D816 + pmet_MA-R00935 => 11-HETE + H2O + NADP+ in the cytosol. (No11), encoded by Cyp2c55.
- 1.177e-05 prot_Q05421 + pmet_MA-R00935 => 11-HETE + H2O + NADP+ in the cytosol. (No12), no gene assigned.
- 0.00010808 prot_P33267 + pmet_MA-R00935 => 11-HETE + H2O + NADP+ in the cytosol. (No13), no gene assigned.
- 0.00010808 prot_O54750 + pmet_MA-R00935 => 11-HETE + H2O + NADP+ in the cytosol. (No14), no gene assigned.
- 4.6764e-06 prot_Q9DBX6 + pmet_MA-R00935 => 11-HETE + H2O + NADP+ in the cytosol. (No15), encoded by Cyp2e1.
- 0.00010808 prot_Q9CX98 + pmet_MA-R00935 => 11-HETE + H2O + NADP+ in the cytosol. (No16), encoded by Cyp2f2.
- 0.00010808 prot_Q64464 + pmet_MA-R00935 => 11-HETE + H2O + NADP+ in the cytosol. (No17), encoded by Cyp2j6.
- 0.00010808 prot_O09158 + pmet_MA-R00935 => 11-HETE + H2O + NADP+ in the cytosol. (No18), no gene assigned.
- 0.00010808 prot_Q64462 + pmet_MA-R00935 => 11-HETE + H2O + NADP+ in the cytosol. (No19), encoded by Cyp2s1.
- 0.00010808 prot_Q9EP75 + pmet_MA-R00935 => 11-HETE + H2O + NADP+ in the cytosol. (No20), encoded by Cyp2u1.
- 0.00010808 prot_Q6A152 + pmet_MA-R00935 => 11-HETE + H2O + NADP+ in the cytosol. (No21), encoded by Cyp3a13.
- arachidonate + H+ + NADPH + O2 => pmet_MA-R00936 in the cytosol. (arm), encoded by Cyp19a1 or Cyp1a1 or Cyp1a2 or Cyp1b1 or Cyp2a4 or Cyp2b13 or Cyp2b19 or Cyp2b9 or Cyp2c29 or Cyp2c38 or Cyp2c39 or Cyp2c55 or Cyp2c65 or Cyp2c66 or Cyp2d22 or Cyp2e1 or Cyp2f2 or Cyp2j6 or Cyp2j9 or Cyp2s1 or Cyp2u1 or Cyp3a13 or Cyp3a25 or Cyp3a57 or Cyp3a59 or Cyp4b1 or Cyp4f14 or Cyp4x1.
- 0.00010808 prot_P28649 + pmet_MA-R00936 => 13-HETE + H2O + NADP+ in the cytosol. (No1), encoded by Cyp19a1.
- 0.00010808 prot_P00184 + pmet_MA-R00936 => 13-HETE + H2O + NADP+ in the cytosol. (No2), encoded by Cyp1a1.
- 0.00010808 prot_P00186 + pmet_MA-R00936 => 13-HETE + H2O + NADP+ in the cytosol. (No3), encoded by Cyp1a2.
- 0.00010808 prot_Q64429 + pmet_MA-R00936 => 13-HETE + H2O + NADP+ in the cytosol. (No4), encoded by Cyp1b1.
- 0.00010808 prot_P15392 + pmet_MA-R00936 => 13-HETE + H2O + NADP+ in the cytosol. (No5), encoded by Cyp2a4.
- 0.00010808 prot_O55071 + pmet_MA-R00936 => 13-HETE + H2O + NADP+ in the cytosol. (No6), encoded by Cyp2b19.
- 0.00010808 prot_P12790 + pmet_MA-R00936 => 13-HETE + H2O + NADP+ in the cytosol. (No7), encoded by Cyp2b9.
- 0.00010808 prot_Q64458 + pmet_MA-R00936 => 13-HETE + H2O + NADP+ in the cytosol. (No8), encoded by Cyp2c29.
- 0.00010808 prot_P56655 + pmet_MA-R00936 => 13-HETE + H2O + NADP+ in the cytosol. (No9), encoded by Cyp2c38.
- 0.00010808 prot_P56656 + pmet_MA-R00936 => 13-HETE + H2O + NADP+ in the cytosol. (No10), encoded by Cyp2c39.
- 0.00010808 prot_Q9D816 + pmet_MA-R00936 => 13-HETE + H2O + NADP+ in the cytosol. (No11), encoded by Cyp2c55.
- 1.177e-05 prot_Q05421 + pmet_MA-R00936 => 13-HETE + H2O + NADP+ in the cytosol. (No12), no gene assigned.
- 0.00010808 prot_P33267 + pmet_MA-R00936 => 13-HETE + H2O + NADP+ in the cytosol. (No13), no gene assigned.
- 0.00010808 prot_O54750 + pmet_MA-R00936 => 13-HETE + H2O + NADP+ in the cytosol. (No14), no gene assigned.
- 4.6764e-06 prot_Q9DBX6 + pmet_MA-R00936 => 13-HETE + H2O + NADP+ in the cytosol. (No15), encoded by Cyp2e1.
- 0.00010808 prot_Q9CX98 + pmet_MA-R00936 => 13-HETE + H2O + NADP+ in the cytosol. (No16), encoded by Cyp2f2.
- 0.00010808 prot_Q64464 + pmet_MA-R00936 => 13-HETE + H2O + NADP+ in the cytosol. (No17), encoded by Cyp2j6.
- 0.00010808 prot_O09158 + pmet_MA-R00936 => 13-HETE + H2O + NADP+ in the cytosol. (No18), no gene assigned.
- 0.00010808 prot_Q64462 + pmet_MA-R00936 => 13-HETE + H2O + NADP+ in the cytosol. (No19), encoded by Cyp2s1.
- 0.00010808 prot_Q9EP75 + pmet_MA-R00936 => 13-HETE + H2O + NADP+ in the cytosol. (No20), encoded by Cyp2u1.
- 0.00010808 prot_Q6A152 + pmet_MA-R00936 => 13-HETE + H2O + NADP+ in the cytosol. (No21), encoded by Cyp3a13.
- arachidonate + H+ + NADPH + O2 => pmet_MA-R00937 in the cytosol. (arm), encoded by Cyp19a1 or Cyp1a1 or Cyp1a2 or Cyp1b1 or Cyp2a4 or Cyp2b13 or Cyp2b19 or Cyp2b9 or Cyp2c29 or Cyp2c38 or Cyp2c39 or Cyp2c55 or Cyp2c65 or Cyp2c66 or Cyp2d22 or Cyp2e1 or Cyp2f2 or Cyp2j6 or Cyp2j9 or Cyp2s1 or Cyp2u1 or Cyp3a13 or Cyp3a25 or Cyp3a57 or Cyp3a59 or Cyp4b1 or Cyp4f14 or Cyp4x1.
- 0.00010808 prot_P28649 + pmet_MA-R00937 => 16(R)-HETE + H2O + NADP+ in the cytosol. (No1), encoded by Cyp19a1.
- 0.00010808 prot_P00184 + pmet_MA-R00937 => 16(R)-HETE + H2O + NADP+ in the cytosol. (No2), encoded by Cyp1a1.
- 0.00010808 prot_P00186 + pmet_MA-R00937 => 16(R)-HETE + H2O + NADP+ in the cytosol. (No3), encoded by Cyp1a2.
- 0.00010808 prot_Q64429 + pmet_MA-R00937 => 16(R)-HETE + H2O + NADP+ in the cytosol. (No4), encoded by Cyp1b1.
- 0.00010808 prot_P15392 + pmet_MA-R00937 => 16(R)-HETE + H2O + NADP+ in the cytosol. (No5), encoded by Cyp2a4.
- 0.00010808 prot_O55071 + pmet_MA-R00937 => 16(R)-HETE + H2O + NADP+ in the cytosol. (No6), encoded by Cyp2b19.
- 0.00010808 prot_P12790 + pmet_MA-R00937 => 16(R)-HETE + H2O + NADP+ in the cytosol. (No7), encoded by Cyp2b9.
- 0.00010808 prot_Q64458 + pmet_MA-R00937 => 16(R)-HETE + H2O + NADP+ in the cytosol. (No8), encoded by Cyp2c29.
- 0.00010808 prot_P56655 + pmet_MA-R00937 => 16(R)-HETE + H2O + NADP+ in the cytosol. (No9), encoded by Cyp2c38.
- 0.00010808 prot_P56656 + pmet_MA-R00937 => 16(R)-HETE + H2O + NADP+ in the cytosol. (No10), encoded by Cyp2c39.
- 0.00010808 prot_Q9D816 + pmet_MA-R00937 => 16(R)-HETE + H2O + NADP+ in the cytosol. (No11), encoded by Cyp2c55.
- 1.177e-05 prot_Q05421 + pmet_MA-R00937 => 16(R)-HETE + H2O + NADP+ in the cytosol. (No12), no gene assigned.
- 0.00010808 prot_P33267 + pmet_MA-R00937 => 16(R)-HETE + H2O + NADP+ in the cytosol. (No13), no gene assigned.
- 0.00010808 prot_O54750 + pmet_MA-R00937 => 16(R)-HETE + H2O + NADP+ in the cytosol. (No14), no gene assigned.
- 4.6764e-06 prot_Q9DBX6 + pmet_MA-R00937 => 16(R)-HETE + H2O + NADP+ in the cytosol. (No15), encoded by Cyp2e1.
- 0.00010808 prot_Q9CX98 + pmet_MA-R00937 => 16(R)-HETE + H2O + NADP+ in the cytosol. (No16), encoded by Cyp2f2.
- 0.00010808 prot_Q64464 + pmet_MA-R00937 => 16(R)-HETE + H2O + NADP+ in the cytosol. (No17), encoded by Cyp2j6.
- 0.00010808 prot_O09158 + pmet_MA-R00937 => 16(R)-HETE + H2O + NADP+ in the cytosol. (No18), no gene assigned.
- 0.00010808 prot_Q64462 + pmet_MA-R00937 => 16(R)-HETE + H2O + NADP+ in the cytosol. (No19), encoded by Cyp2s1.
- 0.00010808 prot_Q9EP75 + pmet_MA-R00937 => 16(R)-HETE + H2O + NADP+ in the cytosol. (No20), encoded by Cyp2u1.
- 0.00010808 prot_Q6A152 + pmet_MA-R00937 => 16(R)-HETE + H2O + NADP+ in the cytosol. (No21), encoded by Cyp3a13.
- arachidonate + H+ + NADPH + O2 => pmet_MA-R00938 in the cytosol. (arm), encoded by Cyp19a1 or Cyp1a1 or Cyp1a2 or Cyp1b1 or Cyp2a4 or Cyp2b13 or Cyp2b19 or Cyp2b9 or Cyp2c29 or Cyp2c38 or Cyp2c39 or Cyp2c55 or Cyp2c65 or Cyp2c66 or Cyp2d22 or Cyp2e1 or Cyp2f2 or Cyp2j6 or Cyp2j9 or Cyp2s1 or Cyp2u1 or Cyp3a13 or Cyp3a25 or Cyp3a57 or Cyp3a59 or Cyp4b1 or Cyp4f14 or Cyp4x1.
- 0.00010808 prot_P28649 + pmet_MA-R00938 => 17-HETE + H2O + NADP+ in the cytosol. (No1), encoded by Cyp19a1.
- 0.00010808 prot_P00184 + pmet_MA-R00938 => 17-HETE + H2O + NADP+ in the cytosol. (No2), encoded by Cyp1a1.
- 0.00010808 prot_P00186 + pmet_MA-R00938 => 17-HETE + H2O + NADP+ in the cytosol. (No3), encoded by Cyp1a2.
- 0.00010808 prot_Q64429 + pmet_MA-R00938 => 17-HETE + H2O + NADP+ in the cytosol. (No4), encoded by Cyp1b1.
- 0.00010808 prot_P15392 + pmet_MA-R00938 => 17-HETE + H2O + NADP+ in the cytosol. (No5), encoded by Cyp2a4.
- 0.00010808 prot_O55071 + pmet_MA-R00938 => 17-HETE + H2O + NADP+ in the cytosol. (No6), encoded by Cyp2b19.
- 0.00010808 prot_P12790 + pmet_MA-R00938 => 17-HETE + H2O + NADP+ in the cytosol. (No7), encoded by Cyp2b9.
- 0.00010808 prot_Q64458 + pmet_MA-R00938 => 17-HETE + H2O + NADP+ in the cytosol. (No8), encoded by Cyp2c29.
- 0.00010808 prot_P56655 + pmet_MA-R00938 => 17-HETE + H2O + NADP+ in the cytosol. (No9), encoded by Cyp2c38.
- 0.00010808 prot_P56656 + pmet_MA-R00938 => 17-HETE + H2O + NADP+ in the cytosol. (No10), encoded by Cyp2c39.
- 0.00010808 prot_Q9D816 + pmet_MA-R00938 => 17-HETE + H2O + NADP+ in the cytosol. (No11), encoded by Cyp2c55.
- 1.177e-05 prot_Q05421 + pmet_MA-R00938 => 17-HETE + H2O + NADP+ in the cytosol. (No12), no gene assigned.
- 0.00010808 prot_P33267 + pmet_MA-R00938 => 17-HETE + H2O + NADP+ in the cytosol. (No13), no gene assigned.
- 0.00010808 prot_O54750 + pmet_MA-R00938 => 17-HETE + H2O + NADP+ in the cytosol. (No14), no gene assigned.
- 4.6764e-06 prot_Q9DBX6 + pmet_MA-R00938 => 17-HETE + H2O + NADP+ in the cytosol. (No15), encoded by Cyp2e1.
- 0.00010808 prot_Q9CX98 + pmet_MA-R00938 => 17-HETE + H2O + NADP+ in the cytosol. (No16), encoded by Cyp2f2.
- 0.00010808 prot_Q64464 + pmet_MA-R00938 => 17-HETE + H2O + NADP+ in the cytosol. (No17), encoded by Cyp2j6.
- 0.00010808 prot_O09158 + pmet_MA-R00938 => 17-HETE + H2O + NADP+ in the cytosol. (No18), no gene assigned.
- 0.00010808 prot_Q64462 + pmet_MA-R00938 => 17-HETE + H2O + NADP+ in the cytosol. (No19), encoded by Cyp2s1.
- 0.00010808 prot_Q9EP75 + pmet_MA-R00938 => 17-HETE + H2O + NADP+ in the cytosol. (No20), encoded by Cyp2u1.
- 0.00010808 prot_Q6A152 + pmet_MA-R00938 => 17-HETE + H2O + NADP+ in the cytosol. (No21), encoded by Cyp3a13.
- arachidonate + H+ + NADPH + O2 => pmet_MA-R00939 in the cytosol. (arm), encoded by Cyp19a1 or Cyp1a1 or Cyp1a2 or Cyp1b1 or Cyp2a4 or Cyp2b13 or Cyp2b19 or Cyp2b9 or Cyp2c29 or Cyp2c38 or Cyp2c39 or Cyp2c55 or Cyp2c65 or Cyp2c66 or Cyp2d22 or Cyp2e1 or Cyp2f2 or Cyp2j6 or Cyp2j9 or Cyp2s1 or Cyp2u1 or Cyp3a13 or Cyp3a25 or Cyp3a57 or Cyp3a59 or Cyp4b1 or Cyp4f14 or Cyp4x1.
- 0.00010808 prot_P28649 + pmet_MA-R00939 => 18-HETE + H2O + NADP+ in the cytosol. (No1), encoded by Cyp19a1.
- 0.00010808 prot_P00184 + pmet_MA-R00939 => 18-HETE + H2O + NADP+ in the cytosol. (No2), encoded by Cyp1a1.
- 0.00010808 prot_P00186 + pmet_MA-R00939 => 18-HETE + H2O + NADP+ in the cytosol. (No3), encoded by Cyp1a2.
- 0.00010808 prot_Q64429 + pmet_MA-R00939 => 18-HETE + H2O + NADP+ in the cytosol. (No4), encoded by Cyp1b1.
- 0.00010808 prot_P15392 + pmet_MA-R00939 => 18-HETE + H2O + NADP+ in the cytosol. (No5), encoded by Cyp2a4.
- 0.00010808 prot_O55071 + pmet_MA-R00939 => 18-HETE + H2O + NADP+ in the cytosol. (No6), encoded by Cyp2b19.
- 0.00010808 prot_P12790 + pmet_MA-R00939 => 18-HETE + H2O + NADP+ in the cytosol. (No7), encoded by Cyp2b9.
- 0.00010808 prot_Q64458 + pmet_MA-R00939 => 18-HETE + H2O + NADP+ in the cytosol. (No8), encoded by Cyp2c29.
- 0.00010808 prot_P56655 + pmet_MA-R00939 => 18-HETE + H2O + NADP+ in the cytosol. (No9), encoded by Cyp2c38.
- 0.00010808 prot_P56656 + pmet_MA-R00939 => 18-HETE + H2O + NADP+ in the cytosol. (No10), encoded by Cyp2c39.
- 0.00010808 prot_Q9D816 + pmet_MA-R00939 => 18-HETE + H2O + NADP+ in the cytosol. (No11), encoded by Cyp2c55.
- 1.177e-05 prot_Q05421 + pmet_MA-R00939 => 18-HETE + H2O + NADP+ in the cytosol. (No12), no gene assigned.
- 0.00010808 prot_P33267 + pmet_MA-R00939 => 18-HETE + H2O + NADP+ in the cytosol. (No13), no gene assigned.
- 0.00010808 prot_O54750 + pmet_MA-R00939 => 18-HETE + H2O + NADP+ in the cytosol. (No14), no gene assigned.
- 4.6764e-06 prot_Q9DBX6 + pmet_MA-R00939 => 18-HETE + H2O + NADP+ in the cytosol. (No15), encoded by Cyp2e1.
- 0.00010808 prot_Q9CX98 + pmet_MA-R00939 => 18-HETE + H2O + NADP+ in the cytosol. (No16), encoded by Cyp2f2.
- 0.00010808 prot_Q64464 + pmet_MA-R00939 => 18-HETE + H2O + NADP+ in the cytosol. (No17), encoded by Cyp2j6.
- 0.00010808 prot_O09158 + pmet_MA-R00939 => 18-HETE + H2O + NADP+ in the cytosol. (No18), no gene assigned.
- 0.00010808 prot_Q64462 + pmet_MA-R00939 => 18-HETE + H2O + NADP+ in the cytosol. (No19), encoded by Cyp2s1.
- 0.00010808 prot_Q9EP75 + pmet_MA-R00939 => 18-HETE + H2O + NADP+ in the cytosol. (No20), encoded by Cyp2u1.
- 0.00010808 prot_Q6A152 + pmet_MA-R00939 => 18-HETE + H2O + NADP+ in the cytosol. (No21), encoded by Cyp3a13.
- arachidonate + H+ + NADPH + O2 => pmet_MA-R00940 in the cytosol. (arm), encoded by Cyp19a1 or Cyp1a1 or Cyp1a2 or Cyp1b1 or Cyp2a4 or Cyp2b13 or Cyp2b19 or Cyp2b9 or Cyp2c29 or Cyp2c38 or Cyp2c39 or Cyp2c55 or Cyp2c65 or Cyp2c66 or Cyp2d22 or Cyp2e1 or Cyp2f2 or Cyp2j6 or Cyp2j9 or Cyp2s1 or Cyp2u1 or Cyp3a13 or Cyp3a25 or Cyp3a57 or Cyp3a59 or Cyp4b1 or Cyp4f14 or Cyp4x1.
- 0.00010808 prot_P28649 + pmet_MA-R00940 => 19(S)-HETE + H2O + NADP+ in the cytosol. (No1), encoded by Cyp19a1.
- 0.00010808 prot_P00184 + pmet_MA-R00940 => 19(S)-HETE + H2O + NADP+ in the cytosol. (No2), encoded by Cyp1a1.
- 0.00010808 prot_P00186 + pmet_MA-R00940 => 19(S)-HETE + H2O + NADP+ in the cytosol. (No3), encoded by Cyp1a2.
- 0.00010808 prot_Q64429 + pmet_MA-R00940 => 19(S)-HETE + H2O + NADP+ in the cytosol. (No4), encoded by Cyp1b1.
- 0.00010808 prot_P15392 + pmet_MA-R00940 => 19(S)-HETE + H2O + NADP+ in the cytosol. (No5), encoded by Cyp2a4.
- 0.00010808 prot_O55071 + pmet_MA-R00940 => 19(S)-HETE + H2O + NADP+ in the cytosol. (No6), encoded by Cyp2b19.
- 0.00010808 prot_P12790 + pmet_MA-R00940 => 19(S)-HETE + H2O + NADP+ in the cytosol. (No7), encoded by Cyp2b9.
- 0.00010808 prot_Q64458 + pmet_MA-R00940 => 19(S)-HETE + H2O + NADP+ in the cytosol. (No8), encoded by Cyp2c29.
- 0.00010808 prot_P56655 + pmet_MA-R00940 => 19(S)-HETE + H2O + NADP+ in the cytosol. (No9), encoded by Cyp2c38.
- 0.00010808 prot_P56656 + pmet_MA-R00940 => 19(S)-HETE + H2O + NADP+ in the cytosol. (No10), encoded by Cyp2c39.
- 0.00010808 prot_Q9D816 + pmet_MA-R00940 => 19(S)-HETE + H2O + NADP+ in the cytosol. (No11), encoded by Cyp2c55.
- 1.177e-05 prot_Q05421 + pmet_MA-R00940 => 19(S)-HETE + H2O + NADP+ in the cytosol. (No12), no gene assigned.
- 0.00010808 prot_P33267 + pmet_MA-R00940 => 19(S)-HETE + H2O + NADP+ in the cytosol. (No13), no gene assigned.
- 0.00010808 prot_O54750 + pmet_MA-R00940 => 19(S)-HETE + H2O + NADP+ in the cytosol. (No14), no gene assigned.
- 4.6764e-06 prot_Q9DBX6 + pmet_MA-R00940 => 19(S)-HETE + H2O + NADP+ in the cytosol. (No15), encoded by Cyp2e1.
- 0.00010808 prot_Q9CX98 + pmet_MA-R00940 => 19(S)-HETE + H2O + NADP+ in the cytosol. (No16), encoded by Cyp2f2.
- 0.00010808 prot_Q64464 + pmet_MA-R00940 => 19(S)-HETE + H2O + NADP+ in the cytosol. (No17), encoded by Cyp2j6.
- 0.00010808 prot_O09158 + pmet_MA-R00940 => 19(S)-HETE + H2O + NADP+ in the cytosol. (No18), no gene assigned.
- 0.00010808 prot_Q64462 + pmet_MA-R00940 => 19(S)-HETE + H2O + NADP+ in the cytosol. (No19), encoded by Cyp2s1.
- 0.00010808 prot_Q9EP75 + pmet_MA-R00940 => 19(S)-HETE + H2O + NADP+ in the cytosol. (No20), encoded by Cyp2u1.
- 0.00010808 prot_Q6A152 + pmet_MA-R00940 => 19(S)-HETE + H2O + NADP+ in the cytosol. (No21), encoded by Cyp3a13.
- arachidonate + H+ + NADPH + O2 => pmet_MA-R00941 in the cytosol. (arm), encoded by Cyp4a10 or Cyp4a12a or Cyp4a12b or Cyp4a31.
- pmet_MA-R00941 + 0.00010808 prot_O88833 => 20-hydroxy-arachidonate + H2O + NADP+ in the cytosol. (No1), encoded by Cyp4a10.
- pmet_MA-R00941 + 0.00010808 prot_Q91WL5 => 20-hydroxy-arachidonate + H2O + NADP+ in the cytosol. (No2), encoded by Cyp4a12a.
- pmet_MA-R00941 + 0.00010808 prot_A2A974 => 20-hydroxy-arachidonate + H2O + NADP+ in the cytosol. (No3), encoded by Cyp4a12b.
- arachidonate + H+ + NADPH + O2 => pmet_MA-R00942 in the cytosol. (arm), encoded by Cyp19a1 or Cyp1a1 or Cyp1a2 or Cyp1b1 or Cyp2a4 or Cyp2b13 or Cyp2b19 or Cyp2b9 or Cyp2c29 or Cyp2c38 or Cyp2c39 or Cyp2c55 or Cyp2c65 or Cyp2c66 or Cyp2d22 or Cyp2e1 or Cyp2f2 or Cyp2j6 or Cyp2j9 or Cyp2s1 or Cyp2u1 or Cyp3a13 or Cyp3a25 or Cyp3a57 or Cyp3a59 or Cyp4b1 or Cyp4f14 or Cyp4x1.
- 0.00010808 prot_P28649 + pmet_MA-R00942 => 5,6-EET + H2O + NADP+ in the cytosol. (No1), encoded by Cyp19a1.
- 5,6-EET + H2O => pmet_MA-R00945 in the cytosol. (arm), encoded by Ephx1 or Ephx2.
- 5.2411e-06 prot_Q9D379 + pmet_MA-R00945 => 5,6-DHET in the cytosol. (No1), encoded by Ephx1.
- 1.0404e-05 prot_P34914 + pmet_MA-R00945 => 5,6-DHET in the cytosol. (No2), encoded by Ephx2.
- 0.00010808 prot_P00184 + pmet_MA-R00942 => 5,6-EET + H2O + NADP+ in the cytosol. (No2), encoded by Cyp1a1.
- 0.00010808 prot_P00186 + pmet_MA-R00942 => 5,6-EET + H2O + NADP+ in the cytosol. (No3), encoded by Cyp1a2.
- 0.00010808 prot_Q64429 + pmet_MA-R00942 => 5,6-EET + H2O + NADP+ in the cytosol. (No4), encoded by Cyp1b1.
- 0.00010808 prot_P15392 + pmet_MA-R00942 => 5,6-EET + H2O + NADP+ in the cytosol. (No5), encoded by Cyp2a4.
- 0.00010808 prot_O55071 + pmet_MA-R00942 => 5,6-EET + H2O + NADP+ in the cytosol. (No6), encoded by Cyp2b19.
- 0.00010808 prot_P12790 + pmet_MA-R00942 => 5,6-EET + H2O + NADP+ in the cytosol. (No7), encoded by Cyp2b9.
- 0.00010808 prot_Q64458 + pmet_MA-R00942 => 5,6-EET + H2O + NADP+ in the cytosol. (No8), encoded by Cyp2c29.
- 0.00010808 prot_P56655 + pmet_MA-R00942 => 5,6-EET + H2O + NADP+ in the cytosol. (No9), encoded by Cyp2c38.
- 0.00010808 prot_P56656 + pmet_MA-R00942 => 5,6-EET + H2O + NADP+ in the cytosol. (No10), encoded by Cyp2c39.
- 0.00010808 prot_Q9D816 + pmet_MA-R00942 => 5,6-EET + H2O + NADP+ in the cytosol. (No11), encoded by Cyp2c55.
- 1.177e-05 prot_Q05421 + pmet_MA-R00942 => 5,6-EET + H2O + NADP+ in the cytosol. (No12), no gene assigned.
- 0.00010808 prot_P33267 + pmet_MA-R00942 => 5,6-EET + H2O + NADP+ in the cytosol. (No13), no gene assigned.
- 0.00010808 prot_O54750 + pmet_MA-R00942 => 5,6-EET + H2O + NADP+ in the cytosol. (No14), no gene assigned.
- 4.6764e-06 prot_Q9DBX6 + pmet_MA-R00942 => 5,6-EET + H2O + NADP+ in the cytosol. (No15), encoded by Cyp2e1.
- 0.00010808 prot_Q9CX98 + pmet_MA-R00942 => 5,6-EET + H2O + NADP+ in the cytosol. (No16), encoded by Cyp2f2.
- 0.00010808 prot_Q64464 + pmet_MA-R00942 => 5,6-EET + H2O + NADP+ in the cytosol. (No17), encoded by Cyp2j6.
- 0.00010808 prot_O09158 + pmet_MA-R00942 => 5,6-EET + H2O + NADP+ in the cytosol. (No18), no gene assigned.
- 0.00010808 prot_Q64462 + pmet_MA-R00942 => 5,6-EET + H2O + NADP+ in the cytosol. (No19), encoded by Cyp2s1.
- 0.00010808 prot_Q9EP75 + pmet_MA-R00942 => 5,6-EET + H2O + NADP+ in the cytosol. (No20), encoded by Cyp2u1.
- 0.00010808 prot_Q6A152 + pmet_MA-R00942 => 5,6-EET + H2O + NADP+ in the cytosol. (No21), encoded by Cyp3a13.
- arachidonate + FADH2 + O2 => pmet_MA-R00943 in the cytosol. (arm), encoded by Cyp19a1 or Cyp1a1 or Cyp1a2 or Cyp1b1 or Cyp2a4 or Cyp2b13 or Cyp2b19 or Cyp2b9 or Cyp2c29 or Cyp2c38 or Cyp2c39 or Cyp2c55 or Cyp2c65 or Cyp2c66 or Cyp2d22 or Cyp2e1 or Cyp2f2 or Cyp2j6 or Cyp2j9 or Cyp2s1 or Cyp2u1 or Cyp3a13 or Cyp3a25 or Cyp3a57 or Cyp3a59 or Cyp4b1 or Cyp4f14 or Cyp4x1.
- 2.1701e-06 prot_P28649 + pmet_MA-R00943 => 5,6-EET + FAD + H2O in the cytosol. (No1), encoded by Cyp19a1.
- 2.9551e-10 prot_P00184 + pmet_MA-R00943 => 5,6-EET + FAD + H2O in the cytosol. (No2), encoded by Cyp1a1.
- 2.9551e-10 prot_P00186 + pmet_MA-R00943 => 5,6-EET + FAD + H2O in the cytosol. (No3), encoded by Cyp1a2.
- 2.9551e-10 prot_Q64429 + pmet_MA-R00943 => 5,6-EET + FAD + H2O in the cytosol. (No4), encoded by Cyp1b1.
- 2.1701e-06 prot_P15392 + pmet_MA-R00943 => 5,6-EET + FAD + H2O in the cytosol. (No5), encoded by Cyp2a4.
- 2.1701e-06 prot_O55071 + pmet_MA-R00943 => 5,6-EET + FAD + H2O in the cytosol. (No6), encoded by Cyp2b19.
- 2.1701e-06 prot_P12790 + pmet_MA-R00943 => 5,6-EET + FAD + H2O in the cytosol. (No7), encoded by Cyp2b9.
- 2.1701e-06 prot_Q64458 + pmet_MA-R00943 => 5,6-EET + FAD + H2O in the cytosol. (No8), encoded by Cyp2c29.
- 2.1701e-06 prot_P56655 + pmet_MA-R00943 => 5,6-EET + FAD + H2O in the cytosol. (No9), encoded by Cyp2c38.
- 2.1701e-06 prot_P56656 + pmet_MA-R00943 => 5,6-EET + FAD + H2O in the cytosol. (No10), encoded by Cyp2c39.
- 2.1701e-06 prot_Q9D816 + pmet_MA-R00943 => 5,6-EET + FAD + H2O in the cytosol. (No11), encoded by Cyp2c55.
- 2.9394e-05 prot_Q05421 + pmet_MA-R00943 => 5,6-EET + FAD + H2O in the cytosol. (No12), no gene assigned.
- 2.1701e-06 prot_P33267 + pmet_MA-R00943 => 5,6-EET + FAD + H2O in the cytosol. (No13), no gene assigned.
- 2.1701e-06 prot_O54750 + pmet_MA-R00943 => 5,6-EET + FAD + H2O in the cytosol. (No14), no gene assigned.
- 2.1701e-06 prot_Q9DBX6 + pmet_MA-R00943 => 5,6-EET + FAD + H2O in the cytosol. (No15), encoded by Cyp2e1.
- 2.1701e-06 prot_Q9CX98 + pmet_MA-R00943 => 5,6-EET + FAD + H2O in the cytosol. (No16), encoded by Cyp2f2.
- 2.1701e-06 prot_Q64464 + pmet_MA-R00943 => 5,6-EET + FAD + H2O in the cytosol. (No17), encoded by Cyp2j6.
- 2.1701e-06 prot_O09158 + pmet_MA-R00943 => 5,6-EET + FAD + H2O in the cytosol. (No18), no gene assigned.
- 2.1701e-06 prot_Q64462 + pmet_MA-R00943 => 5,6-EET + FAD + H2O in the cytosol. (No19), encoded by Cyp2s1.
- 2.1701e-06 prot_Q9EP75 + pmet_MA-R00943 => 5,6-EET + FAD + H2O in the cytosol. (No20), encoded by Cyp2u1.
- 2.1701e-06 prot_Q6A152 + pmet_MA-R00943 => 5,6-EET + FAD + H2O in the cytosol. (No21), encoded by Cyp3a13.
- arachidonate + FADH2 + O2 => pmet_MA-R00944 in the endoplasmic reticulum. (arm), encoded by Cyp19a1 or Cyp1a1 or Cyp1a2 or Cyp1b1 or Cyp2a4 or Cyp2b13 or Cyp2b19 or Cyp2b9 or Cyp2c29 or Cyp2c38 or Cyp2c39 or Cyp2c55 or Cyp2c65 or Cyp2c66 or Cyp2d22 or Cyp2e1 or Cyp2f2 or Cyp2j6 or Cyp2j9 or Cyp2s1 or Cyp2u1 or Cyp3a13 or Cyp3a25 or Cyp3a57 or Cyp3a59 or Cyp4b1 or Cyp4f14 or Cyp4x1.
- 2.1701e-06 prot_P28649 [cytosol] + pmet_MA-R00944 [endoplasmic reticulum] => 5,6-EET [endoplasmic reticulum] + FAD [endoplasmic reticulum] + H2O [endoplasmic reticulum]. (No1), encoded by Cyp19a1.
- 2.9551e-10 prot_P00184 [cytosol] + pmet_MA-R00944 [endoplasmic reticulum] => 5,6-EET [endoplasmic reticulum] + FAD [endoplasmic reticulum] + H2O [endoplasmic reticulum]. (No2), encoded by Cyp1a1.
- 2.9551e-10 prot_P00186 [cytosol] + pmet_MA-R00944 [endoplasmic reticulum] => 5,6-EET [endoplasmic reticulum] + FAD [endoplasmic reticulum] + H2O [endoplasmic reticulum]. (No3), encoded by Cyp1a2.
- 2.9551e-10 prot_Q64429 [cytosol] + pmet_MA-R00944 [endoplasmic reticulum] => 5,6-EET [endoplasmic reticulum] + FAD [endoplasmic reticulum] + H2O [endoplasmic reticulum]. (No4), encoded by Cyp1b1.
- 2.1701e-06 prot_P15392 [cytosol] + pmet_MA-R00944 [endoplasmic reticulum] => 5,6-EET [endoplasmic reticulum] + FAD [endoplasmic reticulum] + H2O [endoplasmic reticulum]. (No5), encoded by Cyp2a4.
- 2.1701e-06 prot_O55071 [cytosol] + pmet_MA-R00944 [endoplasmic reticulum] => 5,6-EET [endoplasmic reticulum] + FAD [endoplasmic reticulum] + H2O [endoplasmic reticulum]. (No6), encoded by Cyp2b19.
- 2.1701e-06 prot_P12790 [cytosol] + pmet_MA-R00944 [endoplasmic reticulum] => 5,6-EET [endoplasmic reticulum] + FAD [endoplasmic reticulum] + H2O [endoplasmic reticulum]. (No7), encoded by Cyp2b9.
- 2.1701e-06 prot_Q64458 [cytosol] + pmet_MA-R00944 [endoplasmic reticulum] => 5,6-EET [endoplasmic reticulum] + FAD [endoplasmic reticulum] + H2O [endoplasmic reticulum]. (No8), encoded by Cyp2c29.
- 2.1701e-06 prot_P56655 [cytosol] + pmet_MA-R00944 [endoplasmic reticulum] => 5,6-EET [endoplasmic reticulum] + FAD [endoplasmic reticulum] + H2O [endoplasmic reticulum]. (No9), encoded by Cyp2c38.
- 2.1701e-06 prot_P56656 [cytosol] + pmet_MA-R00944 [endoplasmic reticulum] => 5,6-EET [endoplasmic reticulum] + FAD [endoplasmic reticulum] + H2O [endoplasmic reticulum]. (No10), encoded by Cyp2c39.
- 2.1701e-06 prot_Q9D816 [cytosol] + pmet_MA-R00944 [endoplasmic reticulum] => 5,6-EET [endoplasmic reticulum] + FAD [endoplasmic reticulum] + H2O [endoplasmic reticulum]. (No11), encoded by Cyp2c55.
- 2.9394e-05 prot_Q05421 [cytosol] + pmet_MA-R00944 [endoplasmic reticulum] => 5,6-EET [endoplasmic reticulum] + FAD [endoplasmic reticulum] + H2O [endoplasmic reticulum]. (No12), no gene assigned.
- 2.1701e-06 prot_P33267 [cytosol] + pmet_MA-R00944 [endoplasmic reticulum] => 5,6-EET [endoplasmic reticulum] + FAD [endoplasmic reticulum] + H2O [endoplasmic reticulum]. (No13), no gene assigned.
- 2.1701e-06 prot_O54750 [cytosol] + pmet_MA-R00944 [endoplasmic reticulum] => 5,6-EET [endoplasmic reticulum] + FAD [endoplasmic reticulum] + H2O [endoplasmic reticulum]. (No14), no gene assigned.
- 2.1701e-06 prot_Q9DBX6 [cytosol] + pmet_MA-R00944 [endoplasmic reticulum] => 5,6-EET [endoplasmic reticulum] + FAD [endoplasmic reticulum] + H2O [endoplasmic reticulum]. (No15), encoded by Cyp2e1.
- 2.1701e-06 prot_Q9CX98 [cytosol] + pmet_MA-R00944 [endoplasmic reticulum] => 5,6-EET [endoplasmic reticulum] + FAD [endoplasmic reticulum] + H2O [endoplasmic reticulum]. (No16), encoded by Cyp2f2.
- 2.1701e-06 prot_Q64464 [cytosol] + pmet_MA-R00944 [endoplasmic reticulum] => 5,6-EET [endoplasmic reticulum] + FAD [endoplasmic reticulum] + H2O [endoplasmic reticulum]. (No17), encoded by Cyp2j6.
- 2.1701e-06 prot_O09158 [cytosol] + pmet_MA-R00944 [endoplasmic reticulum] => 5,6-EET [endoplasmic reticulum] + FAD [endoplasmic reticulum] + H2O [endoplasmic reticulum]. (No18), no gene assigned.
- 2.1701e-06 prot_Q64462 [cytosol] + pmet_MA-R00944 [endoplasmic reticulum] => 5,6-EET [endoplasmic reticulum] + FAD [endoplasmic reticulum] + H2O [endoplasmic reticulum]. (No19), encoded by Cyp2s1.